A KEGG organism pathway
Organism: Zymomonas mobilis subsp. mobilis ZM4 (Prokaryotes > Bacteria > Alphaproteobacteria > Zymomonas)
Projected from a reference pathway through KEGG orthologs, so not all of it need apply to this organism.

## Reaction sequence 1 (genes listed for only part of it)
1. CO2 + D-Ribulose 1,5-bisphosphate => 3-Phospho-D-glycerate. Reaction R00024. No gene is listed for this step.
2. 3-Phospho-D-glycerate => 3-Phospho-D-glyceroyl phosphate. ATP + 3-Phospho-D-glycerate <=> ADP + 3-Phospho-D-glyceroyl phosphate (R01512, EC 2.7.2.3). Catalysed by phosphoglycerate kinase: ZMO0178.
3. 3-Phospho-D-glyceroyl phosphate => D-Glyceraldehyde 3-phosphate. D-Glyceraldehyde 3-phosphate + Orthophosphate + NAD+ <=> 3-Phospho-D-glyceroyl phosphate + NADH + H+ (R01061, EC 1.2.1.12). Catalysed by glyceraldehyde 3-phosphate dehydrogenase (phosphorylating): ZMO0177.
4. D-Glyceraldehyde 3-phosphate <=> Glycerone phosphate (R01015, EC 5.3.1.1). Catalysed by triosephosphate isomerase (TIM): ZMO0465.
5. D-Glyceraldehyde 3-phosphate + Glycerone phosphate => D-Fructose 1,6-bisphosphate. D-Fructose 1,6-bisphosphate <=> Glycerone phosphate + D-Glyceraldehyde 3-phosphate (R01068, EC 4.1.2.13). Catalysed by fructose-bisphosphate aldolase, class I: ZMO0179.
6. D-Fructose 1,6-bisphosphate => D-Fructose 6-phosphate. D-Fructose 1,6-bisphosphate + H2O <=> D-Fructose 6-phosphate + Orthophosphate (R00762, EC 3.1.3.11). Catalysed by fructose-1,6-bisphosphatase II / sedoheptulose-1,7-bisphosphatase: ZMO0482.
7. D-Fructose 6-phosphate + D-Glyceraldehyde 3-phosphate <=> D-Erythrose 4-phosphate + D-Xylulose 5-phosphate (R01067, EC 2.2.1.1). Catalysed by transketolase: ZMO0176.
8. D-Erythrose 4-phosphate + Glycerone phosphate => Sedoheptulose 1,7-bisphosphate. Sedoheptulose 1,7-bisphosphate <=> Glycerone phosphate + D-Erythrose 4-phosphate (R01829, EC 4.1.2.13). Catalysed by fructose-bisphosphate aldolase, class I: ZMO0179.
9. From the product of step 7: D-Erythrose 4-phosphate + D-Fructose 6-phosphate => Sedoheptulose 7-phosphate + D-Glyceraldehyde 3-phosphate. Reaction R08575. No gene is listed for this step.
10. From the product of step 8: Sedoheptulose 1,7-bisphosphate => Sedoheptulose 7-phosphate. Sedoheptulose 1,7-bisphosphate + H2O <=> Sedoheptulose 7-phosphate + Orthophosphate (R01845, EC 3.1.3.11, 3.1.3.37). Catalysed by fructose-1,6-bisphosphatase II / sedoheptulose-1,7-bisphosphatase: ZMO0482.
11. Sedoheptulose 7-phosphate + D-Glyceraldehyde 3-phosphate <=> D-Ribose 5-phosphate + D-Xylulose 5-phosphate (R01641, EC 2.2.1.1). Catalysed by transketolase: ZMO0176.
12. D-Ribose 5-phosphate <=> D-Ribulose 5-phosphate (R01056, EC 5.3.1.6). Catalysed by ribose 5-phosphate isomerase B: ZMO1200.
13. From the product of step 11: D-Xylulose 5-phosphate => D-Ribulose 5-phosphate. D-Ribulose 5-phosphate <=> D-Xylulose 5-phosphate (R01529, EC 5.1.3.1). Catalysed by ribulose-phosphate 3-epimerase: ZMO0018.
14. D-Ribulose 5-phosphate => D-Ribulose 1,5-bisphosphate. Reaction R01523. No gene is listed for this step.

## Further reactions
- Phosphoenolpyruvate => Oxaloacetate. Orthophosphate + Oxaloacetate <=> H2O + Phosphoenolpyruvate + CO2 (R00345, EC 4.1.1.31). Catalysed by phosphoenolpyruvate carboxylase: ZMO1496.

The pathway described above: Carbon fixation in photosynthetic organisms - Zymomonas mobilis subsp. mobilis ZM4
KEGG pathway zmo00710
Class: Metabolism > Energy metabolism
